One subsystem of 712118.0 (lanl/friendlyNets), a genome-scale metabolic model of Actinomyces sp. oral taxon 172: 11 reactions and 16 genes.
The model file names no subsystems; reactions are grouped by the subsystem or pathway that their identifiers have in BiGG, VMH, KEGG or MetaCyc, so a group may be only a fragment of its pathway.

1. Carbon-dioxide:ammonia ligase (ADP-forming,carbamate-phosphorylating), EC 6.3.4.16, 6.3.4.16-
   H2O + 2 ATP + CO2 + NH3 → Carbamoylphosphate + 2 ADP + Phosphate + 3 H+  (cytosol)
   Genes: ERH29645.1

2. L-Asparagine amidohydrolase, EC 3.5.1.1, 3.5.1.38
   H2O + L-Asparagine → NH3 + L-Aspartate  (cytosol)
   Genes: ERH24540.1

3. L-Aspartate:2-oxoglutarate aminotransferase, EC 2.6.1.1
   2-Oxoglutarate + L-Aspartate ⇌ L-Glutamate + Oxaloacetate  (cytosol)
   Genes: ERH24484.1 or ERH23371.1

4. L-glutamine:D-fructose-6-phosphate isomerase (deaminating), EC 2.6.1.16
   L-Glutamine + D-fructose-6-phosphate ⇌ L-Glutamate + D-Glucosamine phosphate  (cytosol)
   Genes: ERH32113.1

5. L-Glutamate:ammonia ligase (ADP-forming), EC 6.3.1.2
   ATP + NH3 + L-Glutamate → ADP + Phosphate + L-Glutamine + H+  (cytosol)
   Genes: ERH24785.1 or ERH21588.1 or ERH28883.1

6. L-Glutamine amidohydrolase, EC 3.5.1.2, 3.5.1.38, 6.3.5.4
   H2O + L-Glutamine → NH3 + L-Glutamate  (cytosol)
   Genes: ERH33047.1 or ERH32229.1 or ERH32230.1

7. L-Glutamate:NADP+ oxidoreductase (deaminating), EC 1.4.1.3, 1.4.1.4
   H2O + NADP + L-Glutamate ⇌ NADPH + NH3 + 2-Oxoglutarate + H+  (cytosol)
   Genes: ERH30258.1

8. (S)-1-pyrroline-5-carboxylate:NADP+ oxidoreductase, EC 1.5.1.12
   2 H2O + NADP + 1-Pyrroline-5-carboxylate ⇌ NADPH + L-Glutamate + H+  (cytosol)
   Genes: ERH23222.1

9. L-Citrulline:L-aspartate ligase (AMP-forming), EC 6.3.4.5
   Citrulline + ATP + L-Aspartate → PPi + AMP + 2 H+ + L-Argininosuccinate  (cytosol)
   Genes: ERH33092.1

10. 2-(Nomega-L-arginino)succinate arginine-lyase (fumarate-forming), EC 4.3.2.1
   L-Argininosuccinate ⇌ L-Arginine + Fumarate  (cytosol)
   Genes: ERH33090.1

11. L-Aspartate ammonia-lyase, EC 3.5.1.38, 4.3.1.1
   L-Aspartate ⇌ NH3 + Fumarate  (cytosol)
   Genes: ERH33113.1

Genes: ERH33090.1, ERH32113.1, ERH24785.1, ERH21588.1, ERH28883.1, ERH29645.1, ERH33047.1, ERH32229.1, ERH32230.1, ERH30258.1, ERH24484.1, ERH23371.1, ERH33092.1, ERH24540.1, ERH33113.1, ERH23222.1

Subsystem: Alanine, aspartate and glutamate metabolism